AAA044N04 (joshamilton/Hamilton_acI_2017): Valine, leucine and isoleucine degradation
Organism: an organism or community that the file does not name
15 reactions and 6 genes.
The model file names no subsystems; reactions are grouped by the subsystem or pathway that their identifiers have in BiGG, VMH, KEGG or MetaCyc, so a group may be only a fragment of its pathway.

1. (S)-3-Hydroxyisobutyryl-CoA hydro-lyase (rxn02949_c), EC 4.2.1.17
   Methacrylyl-CoA <-> (S)-3-Hydroxyisobutyryl-CoA  (cytosol)
   Genes: AAA044N04_CDS_390 or AAA044N04_CDS_1373

2. L-Leucine:2-oxoglutarate aminotransferase (rxn00806_c), EC 2.6.1.42, 2.6.1.6, 2.6.1.67
   L-Leucine <-> 4MOP  (cytosol)
   Genes: AAA044N04_CDS_1553

3. rxn07432 (rxn07432_c), EC 1.2.4.4
   TPP + 4MOP -> 3-Methyl-1-hydroxybutyl-TPP  (cytosol)
   Genes: AAA044N04_CDS_1849 and AAA044N04_CDS_1849

4. rxn07433 (rxn07433_c), EC 1.2.4.4
   Lipoamide + 3-Methyl-1-hydroxybutyl-TPP <-> TPP + S-(3-Methylbutanoyl)-dihydrolipoamide-E  (cytosol)
   Genes: AAA044N04_CDS_1849 and AAA044N04_CDS_1849

5. rxn07430 (rxn07430_c), EC 1.2.4.4
   TPP + 3-Methyl-2-oxobutanoate -> 2-Methyl-1-hydroxypropyl-TPP  (cytosol)
   Genes: AAA044N04_CDS_1849 and AAA044N04_CDS_1849

6. rxn07431 (rxn07431_c), EC 1.2.4.4
   Lipoamide + 2-Methyl-1-hydroxypropyl-TPP <-> TPP + S-(2-Methylpropionyl)-dihydrolipoamide  (cytosol)
   Genes: AAA044N04_CDS_1849 and AAA044N04_CDS_1849

7. rxn07435 (rxn07435_c), EC 1.2.4.4
   Lipoamide + 2-Methyl-1-hydroxybutyl-TPP <-> TPP + S-(2-Methylbutanoyl)-dihydrolipoamide-E  (cytosol)
   Genes: AAA044N04_CDS_1849 and AAA044N04_CDS_1849

8. rxn07434 (rxn07434_c), EC 1.2.4.4
   TPP + 3MOP -> 2-Methyl-1-hydroxybutyl-TPP  (cytosol)
   Genes: AAA044N04_CDS_1849 and AAA044N04_CDS_1849

9. (S)-2-methylbutanoyl-CoA:enzyme N6-(dihydrolipoyl)lysine (rxn06335_c), EC 2.3.1.168
   Dihydrolipoamide + 2-Methylbutyryl-CoA <-> S-(2-Methylbutanoyl)-dihydrolipoamide-E  (cytosol)
   Genes: AAA044N04_CDS_1692

10. 2-methylpropanoyl-CoA:enzyme N6-(dihydrolipoyl)lysine (rxn01925_c), EC 2.3.1.168
   Dihydrolipoamide + Isobutyryl-CoA <-> S-(2-Methylpropionyl)-dihydrolipoamide  (cytosol)
   Genes: AAA044N04_CDS_1692

11. 3-methylbutanoyl-CoA:enzyme N6-(dihydrolipoyl)lysine (rxn06586_c), EC 2.3.1.168
   Dihydrolipoamide + Isovaleryl-CoA <-> S-(3-Methylbutanoyl)-dihydrolipoamide-E  (cytosol)
   Genes: AAA044N04_CDS_1692

12. L-Isoleucine:2-oxoglutarate aminotransferase (rxn01575_c), EC 2.6.1.42
   L-Isoleucine <-> 3MOP  (cytosol)
   Genes: AAA044N04_CDS_1553

13. Propanoyl-CoA:acetyl-CoA C-acyltransferase (rxn00676_c), EC 2.3.1.16, 2.3.1.9
   Propionyl-CoA <-> 2-Methylacetoacetyl-CoA  (cytosol)
   Genes: AAA044N04_CDS_1652

14. L-Valine:2-oxoglutarate aminotransferase (rxn00903_c), EC 2.6.1.42, 2.6.1.6
   L-Valine <-> 3-Methyl-2-oxobutanoate  (cytosol)
   Genes: AAA044N04_CDS_1553

15. (2S,3S)-3-Hydroxy-2-methylbutanoyl-CoA hydro-liase (rxn02934_c), EC 4.2.1.17
   2-methyl-3-hydroxy-butyryl-CoA <-> Tiglyl-CoA  (cytosol)
   Genes: AAA044N04_CDS_390 or AAA044N04_CDS_1373

Genes: AAA044N04_CDS_390, AAA044N04_CDS_1373, AAA044N04_CDS_1553, AAA044N04_CDS_1849, AAA044N04_CDS_1692, AAA044N04_CDS_1652